SRR22360815_bin.18 (ParkinsonLab/Chicken_microbiome), a genome-scale metabolic model of an organism or community that the file does not name: subsystems with one or two reactions (part 2 of 2)
The model file names no subsystems; reactions are grouped by the subsystem or pathway that their identifiers have in BiGG, VMH, KEGG or MetaCyc, so a group may be only a fragment of its pathway.

EXC-STARCH-N27
- H2O [cytosol] + ATP [cytosol] + Maltose [extracellular space] => Phosphate [cytosol] + H+ [cytosol] + ADP [cytosol] + Maltose [cytosol]. Maltose-ABC transport (EC 3.6.3.18, 3.6.3.19, 3.A.1.1.-), encoded by k141_26197_3620_2583.
- H2O [cytosol] + ATP [cytosol] + Amylotriose [extracellular space] => Phosphate [cytosol] + H+ [cytosol] + ADP [cytosol] + Amylotriose [cytosol]. ATP phosphohydrolase (disaccharide-importing) (EC 3.6.3.18, 7.5.2.2), encoded by k141_26197_3620_2583.

arsenate detoxification III (mycothiol)
- H2O [cytosol] + ATP [cytosol] + fe3 [extracellular space] => Phosphate [cytosol] + H+ [cytosol] + ADP [cytosol] + fe3 [cytosol]. ATP phosphohydrolase (ferric-ion-transporting) (EC 3.6.3.30, 7.2.2.e), encoded by k141_26197_3635_2763 or k141_55996_1979_591 or k141_96002_4708_6855.

arsenate detoxification II
- H2O [cytosol] + ATP [cytosol] + fe3 [extracellular space] => Phosphate [cytosol] + H+ [cytosol] + ADP [cytosol] + fe3 [cytosol]. ATP phosphohydrolase (ferric-ion-transporting) (EC 3.6.3.30, 7.2.2.e), encoded by k141_26197_3635_2763 or k141_55996_1979_591 or k141_96002_4708_6855.

roxarsone degradation I
- H2O [cytosol] + ATP [cytosol] + fe3 [extracellular space] => Phosphate [cytosol] + H+ [cytosol] + ADP [cytosol] + fe3 [cytosol]. ATP phosphohydrolase (ferric-ion-transporting) (EC 3.6.3.30, 7.2.2.e), encoded by k141_26197_3635_2763 or k141_55996_1979_591 or k141_96002_4708_6855.

Transport, chloroplast
- H2O [cytosol] + ATP [cytosol] + Na+ [cytosol] => Phosphate [cytosol] + H+ [cytosol] + ADP [cytosol] + Na+ [extracellular space]. Na(+)-transporting ATPase (EC 3.6.3.7, 7.2.2.1, 7.2.2.3), encoded by k141_102834_2291_4126 or k141_145244_7086_4849 or k141_17830_22_1206 or k141_26197_3620_2583.

pyruvate fermentation to butanoate
- H+ + CO2 + Acetyl-CoA + 2 Reducedferredoxin <=> Pyruvate + CoA + 2 Oxidizedferredoxin in the cytosol. pyruvate ferredoxin oxidoreductase (EC 1.2.7.1), encoded by k141_42267_9924_6622.

reductive TCA cycle I
- H+ + CO2 + Acetyl-CoA + 2 Reducedferredoxin <=> Pyruvate + CoA + 2 Oxidizedferredoxin in the cytosol. pyruvate ferredoxin oxidoreductase (EC 1.2.7.1), encoded by k141_42267_9924_6622.

incomplete reductive TCA cycle
- H+ + CO2 + Acetyl-CoA + 2 Reducedferredoxin <=> Pyruvate + CoA + 2 Oxidizedferredoxin in the cytosol. pyruvate ferredoxin oxidoreductase (EC 1.2.7.1), encoded by k141_42267_9924_6622.

reductive TCA cycle II
- H+ + CO2 + Acetyl-CoA + 2 Reducedferredoxin <=> Pyruvate + CoA + 2 Oxidizedferredoxin in the cytosol. pyruvate ferredoxin oxidoreductase (EC 1.2.7.1), encoded by k141_42267_9924_6622.

reductive monocarboxylic acid cycle
- H+ + CO2 + Acetyl-CoA + 2 Reducedferredoxin <=> Pyruvate + CoA + 2 Oxidizedferredoxin in the cytosol. pyruvate ferredoxin oxidoreductase (EC 1.2.7.1), encoded by k141_42267_9924_6622.

pyruvate fermentation to acetone
- H+ + CO2 + Acetyl-CoA + 2 Reducedferredoxin <=> Pyruvate + CoA + 2 Oxidizedferredoxin in the cytosol. pyruvate ferredoxin oxidoreductase (EC 1.2.7.1), encoded by k141_42267_9924_6622.

pyruvate fermentation to hexanol (engineered)
- H+ + CO2 + Acetyl-CoA + 2 Reducedferredoxin <=> Pyruvate + CoA + 2 Oxidizedferredoxin in the cytosol. pyruvate ferredoxin oxidoreductase (EC 1.2.7.1), encoded by k141_42267_9924_6622.

isopropanol biosynthesis (engineered)
- H+ + CO2 + Acetyl-CoA + 2 Reducedferredoxin <=> Pyruvate + CoA + 2 Oxidizedferredoxin in the cytosol. pyruvate ferredoxin oxidoreductase (EC 1.2.7.1), encoded by k141_42267_9924_6622.

PWY-8189
- H+ + CO2 + Acetyl-CoA + 2 Reducedferredoxin <=> Pyruvate + CoA + 2 Oxidizedferredoxin in the cytosol. pyruvate ferredoxin oxidoreductase (EC 1.2.7.1), encoded by k141_42267_9924_6622.

PWY-8275
- H+ + CO2 + Acetyl-CoA + 2 Reducedferredoxin <=> Pyruvate + CoA + 2 Oxidizedferredoxin in the cytosol. pyruvate ferredoxin oxidoreductase (EC 1.2.7.1), encoded by k141_42267_9924_6622.

PYR-ACCOA-FROX
- H+ + CO2 + Acetyl-CoA + 2 Reducedferredoxin <=> Pyruvate + CoA + 2 Oxidizedferredoxin in the cytosol. pyruvate ferredoxin oxidoreductase (EC 1.2.7.1), encoded by k141_42267_9924_6622.

L-selenocysteine biosynthesis I (bacteria)
- ATP + L-Serine + tRNA(Ser) <=> PPi + 2 H+ + AMP + L-Seryl-tRNA(Ser) in the cytosol. L-Serine:tRNA(Ser) ligase (AMP-forming) (EC 6.1.1.11), encoded by k141_108746_5450_4197.

queuosine biosynthesis
- Base Q + tRNA guanine <=> H+ + Guanine + tRNA queuine in the cytosol. tRNA-guanine:queuine tRNA-ribosyltransferase (EC 2.4.2.29), encoded by k141_70646_168_1256.

queuosine biosynthesis III (queuosine salvage)
- Base Q + tRNA guanine <=> H+ + Guanine + tRNA queuine in the cytosol. tRNA-guanine:queuine tRNA-ribosyltransferase (EC 2.4.2.29), encoded by k141_70646_168_1256.

acyl-[acyl-carrier protein] thioesterase pathway
- H2O + Dodecanoyl-ACP => H+ + ddca + ACP in the cytosol. Dodecanoyl-[acyl-carrier-protein] hydrolase (EC 3.1.2.21), encoded by k141_96002_4669_6750.

palmitoleate biosynthesis II (plants and bacteria)
- H2O + Dodecanoyl-ACP => H+ + ddca + ACP in the cytosol. Dodecanoyl-[acyl-carrier-protein] hydrolase (EC 3.1.2.21), encoded by k141_96002_4669_6750.

cis-vaccenate biosynthesis
- H2O + Dodecanoyl-ACP => H+ + ddca + ACP in the cytosol. Dodecanoyl-[acyl-carrier-protein] hydrolase (EC 3.1.2.21), encoded by k141_96002_4669_6750.

palmitate biosynthesis I (type I fatty acid synthase)
- H2O + Dodecanoyl-ACP => H+ + ddca + ACP in the cytosol. Dodecanoyl-[acyl-carrier-protein] hydrolase (EC 3.1.2.21), encoded by k141_96002_4669_6750.

palmitoleate biosynthesis I (from (5Z)-dodec-5-enoate)
- H2O + Dodecanoyl-ACP => H+ + ddca + ACP in the cytosol. Dodecanoyl-[acyl-carrier-protein] hydrolase (EC 3.1.2.21), encoded by k141_96002_4669_6750.

bacterial bioluminescence
- H2O + Dodecanoyl-ACP => H+ + ddca + ACP in the cytosol. Dodecanoyl-[acyl-carrier-protein] hydrolase (EC 3.1.2.21), encoded by k141_96002_4669_6750.

mycobacterial sulfolipid biosynthesis
- H2O + Dodecanoyl-ACP => H+ + ddca + ACP in the cytosol. Dodecanoyl-[acyl-carrier-protein] hydrolase (EC 3.1.2.21), encoded by k141_96002_4669_6750.

anteiso-branched-chain fatty acid biosynthesis
- H2O + Dodecanoyl-ACP => H+ + ddca + ACP in the cytosol. Dodecanoyl-[acyl-carrier-protein] hydrolase (EC 3.1.2.21), encoded by k141_96002_4669_6750.

odd iso-branched-chain fatty acid biosynthesis
- H2O + Dodecanoyl-ACP => H+ + ddca + ACP in the cytosol. Dodecanoyl-[acyl-carrier-protein] hydrolase (EC 3.1.2.21), encoded by k141_96002_4669_6750.

even iso-branched-chain fatty acid biosynthesis
- H2O + Dodecanoyl-ACP => H+ + ddca + ACP in the cytosol. Dodecanoyl-[acyl-carrier-protein] hydrolase (EC 3.1.2.21), encoded by k141_96002_4669_6750.

alpha-diglucosyldiacylglycerol biosynthesis
- UDP-glucose + 1,2-Diacyl-3-O-(alpha-D-glucopyranosyl)-sn-glycerol <=> UDP + Glcalpha1->2Glcalpha1->3acyl2Gro in the cytosol. UDP-glucose:1,2-diacyl-3-O-(alpha-D-glucopyranosyl)-sn-glycerol (1->2) glucosyltransferase (EC 2.4.1.208), encoded by k141_72471_3483_4484.

tetrapyrrole biosynthesis I (from glutamate)
- ATP + L-Glutamate + tRNA-Glu => PPi + H+ + AMP + L-Glutamyl-tRNA-Glu in the cytosol. L-Glutamate:tRNA(Glu) ligase (AMP-forming) (EC 6.1.1.24), encoded by k141_132560_4439_2883.

Oxidative Phosphorylation
- H2O [cytosol] + ATP [cytosol] + Ca2+ [extracellular space] => Phosphate [cytosol] + H+ [cytosol] + ADP [cytosol] + Ca2+ [cytosol]. calcium transport via ABC system (EC 3.6.3.-), encoded by k141_145244_7092_4858 or k141_96002_2819_4660.

iso-bile acids biosynthesis II
- NADP + Lithocholate <=> H+ + NADPH + 3-Oxo-5beta-cholanate in the cytosol. lithocholate dehydrogenase (EC 1.1.1.392), encoded by k141_7513_7382_8113.
- NADP + Deoxycholate <=> H+ + NADPH + (5beta,12alpha)-12-hydroxy-3-oxocholan-24-oate in the cytosol. 3alpha-hydroxycholanate dehydrogenase (NADP+) utilizing DCA (EC 1.1.1.392), encoded by k141_7513_7382_8113.

L-alanine biosynthesis III
- L-Cysteine + a [ThiI sulfur-carrier protein]-L-cysteine => L-Alanine + a ThiI persulfide in the cytosol. RXN-9787 (EC 2.8.1.7), encoded by k141_18769_1040_2152 or k141_90337_5225_4062.
- 2 Reducedferredoxin + a ThiI persulfide + Adenylated-ThiS-Proteins => AMP + 2 Oxidizedferredoxin + a [ThiI sulfur-carrier protein]-L-cysteine + C-terminal Gly-NH-CH(2)-C(O)SH residue in the cytosol. RXN-9788 (EC 2.8.1.7), encoded by k141_18769_1040_2152 or k141_90337_5225_4062.

molybdopterin biosynthesis
- L-Cysteine + a [ThiI sulfur-carrier protein]-L-cysteine => L-Alanine + a ThiI persulfide in the cytosol. RXN-9787 (EC 2.8.1.7), encoded by k141_18769_1040_2152 or k141_90337_5225_4062.
- 2 Reducedferredoxin + a ThiI persulfide + Adenylated-ThiS-Proteins => AMP + 2 Oxidizedferredoxin + a [ThiI sulfur-carrier protein]-L-cysteine + C-terminal Gly-NH-CH(2)-C(O)SH residue in the cytosol. RXN-9788 (EC 2.8.1.7), encoded by k141_18769_1040_2152 or k141_90337_5225_4062.

thiazole component of thiamine diphosphate biosynthesis II
- L-Cysteine + a [ThiI sulfur-carrier protein]-L-cysteine => L-Alanine + a ThiI persulfide in the cytosol. RXN-9787 (EC 2.8.1.7), encoded by k141_18769_1040_2152 or k141_90337_5225_4062.
- 2 Reducedferredoxin + a ThiI persulfide + Adenylated-ThiS-Proteins => AMP + 2 Oxidizedferredoxin + a [ThiI sulfur-carrier protein]-L-cysteine + C-terminal Gly-NH-CH(2)-C(O)SH residue in the cytosol. RXN-9788 (EC 2.8.1.7), encoded by k141_18769_1040_2152 or k141_90337_5225_4062.

thiazole component of thiamine diphosphate biosynthesis I
- L-Cysteine + a [ThiI sulfur-carrier protein]-L-cysteine => L-Alanine + a ThiI persulfide in the cytosol. RXN-9787 (EC 2.8.1.7), encoded by k141_18769_1040_2152 or k141_90337_5225_4062.
- 2 Reducedferredoxin + a ThiI persulfide + Adenylated-ThiS-Proteins => AMP + 2 Oxidizedferredoxin + a [ThiI sulfur-carrier protein]-L-cysteine + C-terminal Gly-NH-CH(2)-C(O)SH residue in the cytosol. RXN-9788 (EC 2.8.1.7), encoded by k141_18769_1040_2152 or k141_90337_5225_4062.

[2Fe-2S] iron-sulfur cluster biosynthesis
- L-Cysteine + a [ThiI sulfur-carrier protein]-L-cysteine => L-Alanine + a ThiI persulfide in the cytosol. RXN-9787 (EC 2.8.1.7), encoded by k141_18769_1040_2152 or k141_90337_5225_4062.
- 2 Reducedferredoxin + a ThiI persulfide + Adenylated-ThiS-Proteins => AMP + 2 Oxidizedferredoxin + a [ThiI sulfur-carrier protein]-L-cysteine + C-terminal Gly-NH-CH(2)-C(O)SH residue in the cytosol. RXN-9788 (EC 2.8.1.7), encoded by k141_18769_1040_2152 or k141_90337_5225_4062.

tRNA-uridine 2-thiolation and selenation (bacteria)
- L-Cysteine + a [ThiI sulfur-carrier protein]-L-cysteine => L-Alanine + a ThiI persulfide in the cytosol. RXN-9787 (EC 2.8.1.7), encoded by k141_18769_1040_2152 or k141_90337_5225_4062.
- 2 Reducedferredoxin + a ThiI persulfide + Adenylated-ThiS-Proteins => AMP + 2 Oxidizedferredoxin + a [ThiI sulfur-carrier protein]-L-cysteine + C-terminal Gly-NH-CH(2)-C(O)SH residue in the cytosol. RXN-9788 (EC 2.8.1.7), encoded by k141_18769_1040_2152 or k141_90337_5225_4062.

bis(guanylyl molybdopterin) cofactor sulfurylation
- L-Cysteine + a [ThiI sulfur-carrier protein]-L-cysteine => L-Alanine + a ThiI persulfide in the cytosol. RXN-9787 (EC 2.8.1.7), encoded by k141_18769_1040_2152 or k141_90337_5225_4062.
- 2 Reducedferredoxin + a ThiI persulfide + Adenylated-ThiS-Proteins => AMP + 2 Oxidizedferredoxin + a [ThiI sulfur-carrier protein]-L-cysteine + C-terminal Gly-NH-CH(2)-C(O)SH residue in the cytosol. RXN-9788 (EC 2.8.1.7), encoded by k141_18769_1040_2152 or k141_90337_5225_4062.

cytidylyl molybdenum cofactor sulfurylation
- L-Cysteine + a [ThiI sulfur-carrier protein]-L-cysteine => L-Alanine + a ThiI persulfide in the cytosol. RXN-9787 (EC 2.8.1.7), encoded by k141_18769_1040_2152 or k141_90337_5225_4062.
- 2 Reducedferredoxin + a ThiI persulfide + Adenylated-ThiS-Proteins => AMP + 2 Oxidizedferredoxin + a [ThiI sulfur-carrier protein]-L-cysteine + C-terminal Gly-NH-CH(2)-C(O)SH residue in the cytosol. RXN-9788 (EC 2.8.1.7), encoded by k141_18769_1040_2152 or k141_90337_5225_4062.

THIAZOLE-SYN-GS1
- L-Cysteine + a [ThiI sulfur-carrier protein]-L-cysteine => L-Alanine + a ThiI persulfide in the cytosol. RXN-9787 (EC 2.8.1.7), encoded by k141_18769_1040_2152 or k141_90337_5225_4062.
- 2 Reducedferredoxin + a ThiI persulfide + Adenylated-ThiS-Proteins => AMP + 2 Oxidizedferredoxin + a [ThiI sulfur-carrier protein]-L-cysteine + C-terminal Gly-NH-CH(2)-C(O)SH residue in the cytosol. RXN-9788 (EC 2.8.1.7), encoded by k141_18769_1040_2152 or k141_90337_5225_4062.

Transport, Inner Membrane
- H+ [extracellular space] + Acetate [extracellular space] <=> H+ [cytosol] + Acetate [cytosol]. acetate reversible transport via proton symport (EC 2.A.1.13.-), no gene assigned.
- H+ [extracellular space] + L-Alanine [extracellular space] <=> H+ [cytosol] + L-Alanine [cytosol]. L-alanine transport in via proton symport, no gene assigned.

Nicotinate and nicotinamide metabolism
- NAD + ATP => H+ + NADP + ADP in the cytosol. ATP:NAD+ 2'-phosphotransferase (EC 2.7.1.23), no gene assigned.
- ATP + Nicotinate ribonucleotide <=> PPi + Deamido-NAD in the cytosol. ATP:nicotinamide-nucleotide adenylyltransferase (EC 2.7.7.18), no gene assigned.

Riboflavin metabolism
- ATP + Riboflavin => H+ + ADP + FMN in the cytosol. ATP:riboflavin 5'-phosphotransferase (EC 2.7.1.26), no gene assigned.
- ATP + FMN <=> PPi + FAD in the cytosol. ATP:FMN adenylyltransferase (EC 2.7.7.2), no gene assigned.

Alanine, aspartate and glutamate metabolism
- H2O + NAD + L-Glutamate <=> H+ + NH3 + NADH + 2-Oxoglutarate in the cytosol. L-Glutamate:NAD+ oxidoreductase (deaminating) (EC 1.4.1.2, 1.4.1.3, 1.4.1.4), no gene assigned.

D-Glutamine and D-glutamate metabolism
- L-Glutamate <=> D-Glutamate in the cytosol. glutamate racemase (EC 5.1.1.3), no gene assigned.

superpathway of chorismate metabolism
- H2O + GTP => 2 H+ + Formate + 7,8-Dihydroneopterin 3'-triphosphate in the cytosol. GTP 7,8-8,9-dihydrolase (EC 3.5.4.16), no gene assigned.

Glutathione metabolism
- ATP + L-Glutamate + L-Cysteine => Phosphate + H+ + ADP + gamma-Glutamylcysteine in the cytosol. L-Glutamate:L-cysteine gamma-ligase (ADP-forming) (EC 6.3.2.2), no gene assigned.
- ATP + Glycine + gamma-Glutamylcysteine => Phosphate + H+ + ADP + GSH in the cytosol. gamma-L-Glutamyl-L-cysteine:glycine ligase (ADP-forming) (EC 6.3.2.3), no gene assigned.

Nucleotide Salvage Pathway
- H+ + CDP + Phosphoenolpyruvate => Pyruvate + CTP in the cytosol. CTP:pyruvate 2-O-phosphotransferase (EC 2.7.1.40), no gene assigned.
- H+ + UDP + Phosphoenolpyruvate => Pyruvate + UTP in the cytosol. UTP:pyruvate 2-O-phosphotransferase (EC 2.7.1.40), no gene assigned.

Glycerophospholipid metabolism
- H+ + Glycerone-phosphate + NADH => NAD + Glycerol-3-phosphate in the cytosol. sn-Glycerol-3-phosphate:NAD+ 2-oxidoreductase (EC 1.1.1.94), no gene assigned.
- CTP + Glycerol-3-phosphate <=> PPi + CDPglycerol in the cytosol. CTP:sn-glycerol-3-phosphate cytidylyltransferase (EC 2.7.7.39), no gene assigned.

Fructose and mannose metabolism
- NAD + Sorbitol <=> H+ + NADH + D-Fructose in the cytosol. D-Glucitol:NAD+ 2-oxidoreductase (EC 1.1.1.14), no gene assigned.

One carbon pool by folate
- NAD + Tetrahydrofolate <=> H+ + NADH + Dihydrofolate in the cytosol. 5,6,7,8-Tetrahydrofolate:NAD+ oxidoreductase (EC 1.5.1.3, 1.5.1.4), no gene assigned.

L-leucine degradation I
- NAD + CoA + 4MOP => NADH + CO2 + Isovaleryl-CoA in the cytosol. 4-methyl-2-oxopentanoate:NAD+ oxidoreductase (CoA-mehtylpropanoylating) (EC 1.2.1.25), no gene assigned.

L-lysine biosynthesis I
- Pyruvate + L-Aspartate4-semialdehyde => H2O + H+ + (2S,4S)-4-Hydroxy-2,3,4,5-tetrahydrodipicolinate in the cytosol. L-Aspartate-4-semialdehyde hydro-lyase (adding pyruvate and cyclizing) (EC 4.2.1.52), no gene assigned.

Pyruvate metabolism
- H+ + Phosphoenolpyruvate + NDP => Pyruvate + NTP in the cytosol. NTP:pyruvate O2-phosphotransferase (EC 2.7.1.40), no gene assigned.

Propanoate metabolism
- 1,2-Propanediol => H2O + Propanal in the cytosol. Propane-1,2-diol hydro-lyase (EC 4.2.1.28), no gene assigned.

L-isoleucine degradation I
- NAD + CoA + 3MOP => NADH + CO2 + 2-Methylbutyryl-CoA in the cytosol. (S)-3-methyl-2-oxopentanoate:NAD+ 2-oxidoreductase (CoA-methylbutanoylating) (EC 1.2.1.25), no gene assigned.

Lysine biosynthesis
- H+ + NADH + (2S,4S)-4-Hydroxy-2,3,4,5-tetrahydrodipicolinate => H2O + NAD + tetrahydrodipicolinate in the cytosol. 2,3,4,5-Tetrahydrodipicolinate:NAD+ oxidoreductase (EC 1.3.1.26), no gene assigned.

poly(ribitol phosphate) wall teichoic acid biosynthesis I (B. subtilis)
- UDP-N-acetyl-D-mannosamine + Undecaprenyl diphospho N-acetyl-glucosamine <=> UDP + N-Acetyl-beta-D-mannosaminyl-1,4-N-acetyl-D- glucosaminyldiphosphoundecaprenol in the cytosol. UDP-N-acetyl-D-mannosamine:N-acetyl-beta-D-glucosaminyldiphosphoundecaprenol beta-1,4-N-acetylmannosaminyltransferase (EC 2.4.1.187), no gene assigned.

Peptidoglycan biosynthesis
- H2O + Bactoprenyl diphosphate => Phosphate + 2 H+ + Undecaprenylphosphate in the cytosol. Undecaprenyl-diphosphate phosphohydrolase (EC 3.6.1.27), no gene assigned.
- UDP-N-acetylmuramoyl-L-alanyl-D-glutamyl-6-carboxy-L-lysyl-D-alanyl- D-alanine + Undecaprenylphosphate <=> UMP + Undecaprenyl-diphospho-N-acetylmuramoyl-L-alanyl-D-glutamyl-meso-2-6-diaminopimeloyl-D-alanyl-D-alanine in the cytosol. UDP-N-acetylmuramoyl-L-alanyl-gamma-D-glutamyl-meso-2,6-diaminopimeloyl-D-alanyl-D-alanine:undecaprenyl-phosphate phospho-N-acetylmuramoyl-pentapeptide-transferase (EC 2.7.8.13), no gene assigned.

glycine betaine biosynthesis IV (from glycine)
- H+ + S-Adenosyl-homocysteine + BET => S-Adenosyl-L-methionine + Dimethylglycine in the cytosol. S-adenosyl-L-methionine:N,N-dimethylglycine N-methyltransferase (EC 2.1.1.-, 2.1.1.157, 2.1.1.161), no gene assigned.

Vitamin B6 metabolism
- L-Glutamine + Glyceraldehyde3-phosphate + D-Ribulose5-phosphate => 3 H2O + Phosphate + H+ + L-Glutamate + Pyridoxal phosphate in the cytosol. Pyridoxal 5-phosphate synthase (EC 4.3.3.6), no gene assigned.

Methane metabolism
- H2O + 2 Oxidizedferredoxin + CO <=> 3 H+ + CO2 + 2 Reducedferredoxin in the cytosol. carbon-monoxide,water:ferredoxin oxidoreductase (EC 1.2.7.4), no gene assigned.

enterobacterial common antigen biosynthesis
- UDP-N-acetylglucosamine + Undecaprenylphosphate <=> UMP + Undecaprenyl diphospho N-acetyl-glucosamine in the cytosol. UDP-N-acetyl-D-glucosamine:undecaprenyl-phosphate N-acetyl-D-glucosamine phosphotransferase (EC 2.7.8.33), no gene assigned.

Xylene degradation
- NAD + CoA + Propanal <=> H+ + NADH + Propionyl-CoA in the cytosol. propanal:NAD+ oxidoreductase (CoA-acylating) (EC 1.2.1.-, 1.2.1.87), no gene assigned.

superpathway of phospholipid biosynthesis I (bacteria)
- strcoa + Glycerol-3-phosphate => CoA + 1-octadecanoyl-sn-glycerol 3-phosphate in the cytosol. acyl-CoA:sn-glycerol-3-phosphate 1-O-acyltransferase (EC 2.3.1.15), no gene assigned.

Threonine and Lysine Metabolism
- 2 H+ + NH3 + NADPH + tetrahydrodipicolinate <=> NADP + meso-2,6-Diaminopimelate in the cytosol. diaminopimelate dehydrogenase, no gene assigned.

Starch and sucrose metabolism
- UDP-glucose + 6-O-phosphonato-beta-D-fructofuranose <=> UDP + 6-Phosphosucrose in the cytosol. UDP-glucose:D-fructose-6-phosphate 2-alpha-D-glucosyltransferase (EC 2.4.1.14), no gene assigned.

Citrate cycle (TCA cycle)
- Acetyl-CoA + Succinate <=> Acetate + Succinyl-CoA in the cytosol. RXN-8807 (EC 2.8.3.18), no gene assigned.

thiazole biosynthesis II (aerobic bacteria)
- C-terminal Gly-NH-CH(2)-C(O)SH residue + 1-deoxy-D-xylulose5-phosphate + Iminoglycine => 2 H2O + (2R,5Z)-4-methyl-5-[2-(phosphonatooxy)ethylidene]-2,5-dihydro-1,3-thiazole-2-carboxylate + C-terminal Gly-Gly residue in the cytosol. thiazole synthase (EC 2.8.1.10), no gene assigned.
- ATP + C-terminal Gly-Gly residue => PPi + Adenylated-ThiS-Proteins in the cytosol. ATP:[ThiS] adenylyltransferase (EC 2.7.7.73, 2.7.7.M15), no gene assigned.

5'-deoxyadenosine degradation I
- Phosphate + 5'-Deoxyadenosine => 5-Deoxyribose-1-phosphate + Adenine in the cytosol. 5-deoxyadenosine phosphorylase, no gene assigned.